# Cardiolipin Biosynthesis CL(8:0/10:0/i-16:0/21:0) (SMP0670618)

Organism: Rattus norvegicus
Category: Metabolite Pathway / Metabolic
Propagated by homology from SMP0228451

## Summary
Cardiolipin (CL) is an important component of the inner mitochondrial membrane where it constitutes about 20% of the total lipid composition. It is essential for the optimal function of numerous enzymes that are involved in mitochondrial energy metabolism (Wikipedia). Cardiolipin biosynthesis occurs mainly in the mitochondria, but there also exists an alternative synthesis route for CDP-diacylglycerol that takes place in the endoplasmic reticulum. This second route may supplement this pathway. All membrane-localized enzymes are coloured dark green in the image. First, dihydroxyacetone phosphate (or glycerone phosphate) from glycolysis is used by the cytosolic enzyme glycerol-3-phosphate dehydrogenase [NAD(+)] to synthesize sn-glycerol 3-phosphate. Second, the mitochondrial outer membrane enzyme glycerol-3-phosphate acyltransferase esterifies an acyl-group to the sn-1 position of sn-glycerol 3-phosphate to form 1-acyl-sn-glycerol 3-phosphate (lysophosphatidic acid or LPA). Third, the enzyme 1-acyl-sn-glycerol-3-phosphate acyltransferase converts LPA into phosphatidic acid (PA or 1,2-diacyl-sn-glycerol 3-phosphate) by esterifying an acyl-group to the sn-2 position of the glycerol backbone. PA is then transferred to the inner mitochondrial membrane to continue cardiolipin synthesis. Fourth, magnesium-dependent phosphatidate cytidylyltransferase catalyzes the conversion of PA into CDP-diacylglycerol. Fifth, CDP-diacylglycerol--glycerol-3-phosphate 3-phosphatidyltransferase synthesizes phosphatidylglycerophosphate (PGP). Sixth, phosphatidylglycerophosphatase and protein-tyrosine phosphatase dephosphorylates PGP to form phosphatidylglycerol (PG). Last, cardiolipin synthase catalyzes the synthesis of cardiolipin by transferring a phosphatidyl group from a second CDP-diacylglycerol to PG. It requires a divalent metal cation cofactor.

## References
PMID 15057822, PMID 22673903, PMID 15489334, PMID 15632090